Exchange and demand reactions in Collinsella aerofaciens ATCC 25986
Subsystem of . (ModelSEED/MicrobiomeNotebooks), a genome-scale metabolic model of Collinsella aerofaciens ATCC 25986. It holds 79 reactions.

Boundary reactions, extracellular, both ways: 2-keto-3-deoxygluconate; Fe2+; Sucrose; Enterobactin; D-Mannose; Phosphate; Formate; Gly-Cys; Salicin; Fe-enterochlin; H2; L-Cysteine; Dulcose; N-Acetyl-D-glucosamine; Riboflavin; L-Tryptophan; H+; Cys-Gly; Hg2+; fe3; Mn2+; Ursin; LACT; Ectoine; Amylotriose; XAN; L-Valine; Calomide; H2S2O3; D-Fructose; Cu2+; CELB; Cl-; Acetate; Maltose; CO2; Fumarate; Sulfate; Ethanol; Pyruvate; L-Leucine; Na+; Acetaldehyde; H2S; BIOT; Ornithine; O2; TRHL; Ala-Ala; (R)-1,2-Propanediol; H2O; Sulfite; Folate; Pb; Glycerol; Uracil; PPi; K+; Molybdate; D-Glucose; L-Glutamine; Spermidine; Cbl; Cd2+; Vitamin B12; NH3; D-Mannitol; GLUM; L-Methionine; Ni2+; N-Acetylmuramate; Maltohexaose; Tetrathionate; L-Isoleucine; L-Arginine; D-Lactate.

Boundary reactions, cytosol, leaves the system: 5'-Deoxyadenosine; Biomass; glycogen(n-1).